TCA cycle I (prokaryotic) in an organism or community that the file does not name
Subsystem of agita_genomic (mishakula-group/Dechloromonas_agitata_GSM), a genome-scale metabolic model of an organism or community that the file does not name. It holds 28 reactions and 11 genes.

1. (S)-malate:NAD+ oxidoreductase, EC 1.1.1.37
   NAD-c0 + L-Malate-c0 ⇌ H+-c0 + NADH-c0 + Oxaloacetate-c0  (cytosol)
   Genes: NZ_KI912532_1_2234819_2233836

2. oxalosuccinate carboxy-lyase (2-oxoglutarate-forming), EC 1.1.1.42
   H+-c0 + Oxalosuccinate-c0 → CO2-c0 + 2-Oxoglutarate-c0  (cytosol)
   Genes: NZ_KI912532_1_3490346_3489117 or NZ_KI912532_1_3493968_3491752

3. Isocitrate:NADP+ oxidoreductase, EC 1.1.1.42
   NADP-c0 + Isocitrate-c0 ⇌ H+-c0 + NADPH-c0 + Oxalosuccinate-c0  (cytosol)
   Genes: NZ_KI912532_1_3490346_3489117 or NZ_KI912532_1_3493968_3491752

4. Isocitrate:NADP+ oxidoreductase, EC 1.1.1.42
   NADP-c0 + D-threo-Isocitric acid ⇌ H+-c0 + NADPH-c0 + Oxalosuccinate-c0  (cytosol)
   Genes: NZ_KI912532_1_3490346_3489117 or NZ_KI912532_1_3493968_3491752

5. Isocitrate:NADP+ oxidoreductase, EC 1.1.1.42
   NADP-c0 + D-erythro-Isocitric acid ⇌ H+-c0 + NADPH-c0 + Oxalosuccinate-c0  (cytosol)
   Genes: NZ_KI912532_1_3490346_3489117 or NZ_KI912532_1_3493968_3491752

6. Itaconate:CoA ligase (ADP-forming), EC 6.2.1.5
   H+-c0 + ATP-c0 + CoA-c0 + Itaconate-c0 ⇌ Phosphate-c0 + ADP-c0 + Itaconyl-CoA-c0  (cytosol)
   Genes: NZ_KI912532_1_1792599_1793756 and NZ_KI912532_1_1793771_1794661

7. Succinate:CoA ligase (ADP-forming), EC 6.2.1.5
   ATP-c0 + CoA-c0 + Succinate-c0 ⇌ Phosphate-c0 + ADP-c0 + Succinyl-CoA-c0  (cytosol)
   Genes: NZ_KI912532_1_1792599_1793756 and NZ_KI912532_1_1793771_1794661

8. acetyl-CoA:oxaloacetate C-acetyltransferase (thioester-hydrolysing), EC 2.3.3.3, 2.3.3.16, 2.3.3.1, 4.1.3.7
   H2O-c0 + Acetyl-CoA-c0 + Oxaloacetate-c0 → H+-c0 + CoA-c0 + Citrate-c0  (cytosol)
   Genes: NZ_KI912532_1_2239483_2240769

9. citrate hydroxymutase, EC 4.2.1.3, 4.2.1.4
   Citrate-c0 ⇌ Isocitrate-c0  (cytosol)
   Genes: NZ_KI912532_1_2220418_2223006

10. Isocitrate:NADP+ oxidoreductase (decarboxylating), EC 1.1.1.42
   NADP-c0 + Isocitrate-c0 → CO2-c0 + 2-Oxoglutarate-c0 + NADPH-c0  (cytosol)
   Genes: NZ_KI912532_1_3490346_3489117 or NZ_KI912532_1_3493968_3491752

11. isocitrate hydro-lyase (cis-aconitate-forming), EC 4.2.1.3, 4.2.1.4
   Isocitrate-c0 ⇌ H2O-c0 + cis-Aconitate-c0  (cytosol)
   Genes: NZ_KI912532_1_2220418_2223006

12. citrate hydro-lyase (cis-aconitate-forming), EC 4.2.1.3, 4.2.1.4
   Citrate-c0 ⇌ H2O-c0 + cis-Aconitate-c0  (cytosol)
   Genes: NZ_KI912532_1_2220418_2223006

13. isocitrate hydro-lyase (cis-aconitate-forming), EC 4.2.1.3, 4.2.1.4
   D-threo-Isocitric acid ⇌ H2O-c0 + cis-Aconitate-c0  (cytosol)
   Genes: NZ_KI912532_1_2220418_2223006

14. isocitrate hydro-lyase (cis-aconitate-forming), EC 4.2.1.3, 4.2.1.4
   D-erythro-Isocitric acid ⇌ H2O-c0 + cis-Aconitate-c0  (cytosol)
   Genes: NZ_KI912532_1_2220418_2223006

15. (S)-malate hydro-lyase (fumarate-forming), EC 4.2.1.2
   L-Malate-c0 ⇌ H2O-c0 + Fumarate-c0  (cytosol)

16. fumarate reductase, EC 1.3.5.1
   Fumarate-c0 + Menaquinol 8-c0 → Succinate-c0 + Menaquinone 8-c0  (cytosol)
   Genes: NZ_KI912532_1_2236645_2238426 or NZ_KI912532_1_2238457_2239143 or NZ_KI912532_1_3283462_3284115 or NZ_KI912532_1_3284198_3286096

17. Malate dehydrogenase (menaquinone 8 as acceptor), EC 1.1.5.4, 1.1.3.3
   L-Malate-c0 + Menaquinone 8-c0 → Oxaloacetate-c0 + Menaquinol 8-c0  (cytosol)

18. fumarate reductase complex (i.e. FRD, involved in anaerobic respiration, repressed in aerobic respiration), EC 1.3.5.1
   Succinate-c0 + Ubiquinone-8-c0 → Fumarate-c0 + Ubiquinol-8-c0  (cytosol)
   Genes: NZ_KI912532_1_2236645_2238426 or NZ_KI912532_1_2238457_2239143 or NZ_KI912532_1_3283462_3284115 or NZ_KI912532_1_3284198_3286096

19. fumarate reductase, EC 1.3.5.1
   Fumarate-c0 + 2-Demethylmenaquinol 8-c0 → Succinate-c0 + 2-Demethylmenaquinone 8-c0  (cytosol)
   Genes: NZ_KI912532_1_2236645_2238426 or NZ_KI912532_1_2238457_2239143 or NZ_KI912532_1_3283462_3284115 or NZ_KI912532_1_3284198_3286096

20. succinate dehydrogenase (menaquinol 7:0 proton), EC 1.3.5.1
   Fumarate-c0 [cytosol] + mql7 [extracellular] ⇌ Succinate-c0 [cytosol] + Menaquinone 7-e0 [extracellular]
   Genes: NZ_KI912532_1_2236645_2238426 or NZ_KI912532_1_2238457_2239143 or NZ_KI912532_1_3283462_3284115 or NZ_KI912532_1_3284198_3286096

21. succinate dehydrogenase (methylmenaquinol 7: 0proton), EC 1.3.5.1
   Fumarate-c0 [cytosol] + methymenaquinol 7 [extracellular] → Succinate-c0 [cytosol] + methylmenaquinone 7 [extracellular]
   Genes: NZ_KI912532_1_2236645_2238426 or NZ_KI912532_1_2238457_2239143 or NZ_KI912532_1_3283462_3284115 or NZ_KI912532_1_3284198_3286096

22. citrate hydroxymutase, EC 4.2.1.3, 4.2.1.4
   Citrate-c0 ⇌ D-threo-Isocitric acid  (cytosol)
   Genes: NZ_KI912532_1_2220418_2223006

23. Isocitrate:NADP+ oxidoreductase (decarboxylating), EC 1.1.1.42
   NADP-c0 + D-threo-Isocitric acid → CO2-c0 + 2-Oxoglutarate-c0 + NADPH-c0  (cytosol)
   Genes: NZ_KI912532_1_3490346_3489117 or NZ_KI912532_1_3493968_3491752

24. citrate hydroxymutase, EC 4.2.1.3, 4.2.1.4
   Citrate-c0 ⇌ D-erythro-Isocitric acid  (cytosol)
   Genes: NZ_KI912532_1_2220418_2223006

25. Isocitrate:NADP+ oxidoreductase (decarboxylating), EC 1.1.1.42
   NADP-c0 + D-erythro-Isocitric acid → CO2-c0 + 2-Oxoglutarate-c0 + NADPH-c0  (cytosol)
   Genes: NZ_KI912532_1_3490346_3489117 or NZ_KI912532_1_3493968_3491752

26. (S)-Malate:oxygen oxidoreductase, EC 1.1.5.4, 1.1.3.3
   O2-c0 + L-Malate-c0 → H2O2-c0 + Oxaloacetate-c0  (cytosol)

27. FAD-dependent malate dehydrogenase, EC 1.1.5.4, 1.1.3.3
   L-Malate-c0 + Ubiquinone-8-c0 → Oxaloacetate-c0 + Ubiquinol-8-c0  (cytosol)

28. MDH4, EC 1.1.5.4, 1.1.3.3
   L-Malate-c0 + Menaquinone6-c0 → Oxaloacetate-c0 + Menaquinol6-c0  (cytosol)

Genes: NZ_KI912532_1_3490346_3489117, NZ_KI912532_1_3493968_3491752, NZ_KI912532_1_2234819_2233836, NZ_KI912532_1_2239483_2240769, NZ_KI912532_1_1792599_1793756, NZ_KI912532_1_1793771_1794661, NZ_KI912532_1_2220418_2223006, NZ_KI912532_1_2236645_2238426, NZ_KI912532_1_2238457_2239143, NZ_KI912532_1_3283462_3284115, NZ_KI912532_1_3284198_3286096